Phycisphaera-mikurensis (paromita98/RECONSTRUCTION-OF-GENOME-SCALE-METABOLIC-MODEL): UDP-N-acetylmuramoyl-pentapeptide biosynthesis III (meso-diaminopimelate containing)
Organism: Phycisphaera mikurensis
8 reactions and 3 genes.

1. Phosphoenolpyruvate:UDP-N-acetyl-D-glucosamine 1-carboxyvinyl-transferase (rxn00461_c0), EC 2.5.1.7
   Phosphoenolpyruvate + UDP-N-acetylglucosamine => Phosphate + UDP-N-acetylglucosamine enolpyruvate  (cytosol)
   Genes: NC_017080_1_3376801_3378117

2. UDP-N-acetylmuramate:NADP+ oxidoreductase (rxn02284_c0), EC 1.3.1.98, 1.1.1.158
   H+ + NADH + UDP-N-acetylglucosamine enolpyruvate => NAD + UDP-MurNAc  (cytosol)

3. UDP-N-acetylmuramate:L-alanine ligase (ADP-forming) (rxn02286_c0), EC 6.3.2.8
   ATP + L-Alanine + UDP-MurNAc => H+ + ADP + Phosphate + UDP-N-acetylmuramoyl-L-alanine  (cytosol)
   Genes: NC_017080_1_2847522_2848946

4. UDP-N-acetylmuramate:NADP+ oxidoreductase (rxn02285_c0), EC 1.3.1.98, 1.1.1.158
   H+ + NADPH + UDP-N-acetylglucosamine enolpyruvate => NADP + UDP-MurNAc  (cytosol)

5. D-AlanineD-Alanine ligase (ADP-forming) (rxn00851_c0), EC 6.3.2.4
   ATP + 2 D-Alanine => H+ + ADP + Phosphate + Ala-Ala  (cytosol)

6. UDP-N-acetylmuramoyl-L-alanyl-D-glutamyl-L-lysine:alanyl-D-alanine ligase (ADP-forming) (rxn03140_c0), EC 6.3.2.10
   ATP + Ala-Ala + UDP-N-acetylmuramoyl-L-alanyl-D-glutamyl-L-lysine => H+ + ADP + Phosphate + UDP-N-acetylmuramoyl-L-alanyl-D-glutamyl-L-lysyl-D-alanyl-D-alanine  (cytosol)

7. UDP-N-acetylmuramoyl-L-alanyl-D-glutamyl-meso-2,6-diaminoheptanedioate:D-alanyl-D-alanine ligase(ADP-forming) (rxn03164_c0), EC 6.3.2.10
   ATP + Ala-Ala + UDP-N-acetylmuramoyl-L-alanyl-D-gamma-glutamyl-meso-2-6-diaminopimelate => H+ + ADP + Phosphate + UDP-N-acetylmuramoyl-L-alanyl-D-glutamyl-6-carboxy-L-lysyl-D-alanyl- D-alanine  (cytosol)

8. UDP-N-acetylmuramoyl-L-alanyl-D-glutamate:(L)-meso-2,6-diaminoheptanedioate gamma-ligase (ADP-forming) (rxn02011_c0), EC 6.3.2.13
   ATP + meso-2,6-Diaminopimelate + UDP-N-acetylmuramoyl-L-alanyl-D-glutamate => H+ + ADP + Phosphate + UDP-N-acetylmuramoyl-L-alanyl-D-gamma-glutamyl-meso-2-6-diaminopimelate  (cytosol)
   Genes: NC_017080_1_615917_614451